A KEGG organism pathway
Organism: Clostridium asparagiforme (Prokaryotes > Bacteria > Clostridia > Enterocloster) (part 3 of 5)
Projected from a reference pathway through KEGG orthologs, so not all of it need apply to this organism.

## Reaction sequence 37 (genes listed for only part of it)
(2) 5,6-Dihydrouracil <=> 3-Ureidopropionate. 5,6-Dihydrouracil + H2O <=> 3-Ureidopropionate (R02269, EC 3.5.2.2). Catalysed by dihydropyrimidinase: hydA (NQ535_18310), hydA (NQ535_25860).
(3) 3-Ureidopropionate <=> beta-Alanine. 3-Ureidopropionate + H2O <=> beta-Alanine + CO2 + Ammonia (R00905, EC 3.5.1.6). Catalysed by beta-ureidopropionase / N-carbamoyl-L-amino-acid hydrolase: NQ535_15900.
(4) New starting compound: Thymine <=> (R)-5,6-Dihydrothymine. Reaction R01415 or R11026. No gene is listed for this step.
(5) (R)-5,6-Dihydrothymine <=> (R)-3-Ureidoisobutyrate. (R)-5,6-Dihydrothymine + H2O <=> (R)-3-Ureidoisobutyrate (R03055, EC 3.5.2.2). Catalysed by dihydropyrimidinase: hydA.
(6) (R)-3-Ureidoisobutyrate <=> (R)-3-Amino-2-methylpropanoate. (R)-3-Ureidoisobutyrate + H2O <=> (R)-3-Amino-2-methylpropanoate + CO2 + Ammonia (R04666, EC 3.5.1.6). Catalysed by beta-ureidopropionase / N-carbamoyl-L-amino-acid hydrolase: NQ535_15900.

## Reaction sequence 38 (genes listed for only part of it)
(1) IMP <=> Xanthosine 5'-phosphate. IMP + NAD+ + H2O <=> Xanthosine 5'-phosphate + NADH + H+ (R01130, EC 1.1.1.205). Catalysed by IMP dehydrogenase: guaB (NQ535_21660).
(2) Xanthosine 5'-phosphate <=> GMP. ATP + Xanthosine 5'-phosphate + Ammonia <=> AMP + Diphosphate + GMP (R01230, EC 6.3.5.2). Catalysed by GMP synthase (glutamine-hydrolysing): guaA (NQ535_07295), guaA (NQ535_07620). Alternatively: ATP + Xanthosine 5'-phosphate + L-Glutamine + H2O <=> AMP + Diphosphate + GMP + L-Glutamate (R01231, EC 6.3.5.2). Catalysed by GMP synthase (glutamine-hydrolysing): guaA.
(3) GMP <=> GDP. ATP + GMP <=> ADP + GDP (R00332, EC 2.7.4.8). Catalysed by guanylate kinase: gmk (NQ535_14775).
(4) GDP <=> GTP. Reaction R00330. No gene is listed for this step.

## Reaction sequence 39 (genes listed for only part of it)
(1) ADP <=> dADP. dADP + Thioredoxin disulfide + H2O <=> Thioredoxin + ADP (R02017, EC 1.17.4.1). Catalysed by ribonucleoside-diphosphate reductase alpha chain: NQ535_02210; ribonucleoside-diphosphate reductase beta chain: NQ535_02215.
(2) dADP <=> dATP. Reaction R01137. No gene is listed for this step.
(3) New starting compound: GDP <=> dGDP. dGDP + Thioredoxin disulfide + H2O <=> GDP + Thioredoxin (R02019, EC 1.17.4.1). Catalysed by ribonucleoside-diphosphate reductase alpha chain: NQ535_02210; ribonucleoside-diphosphate reductase beta chain: NQ535_02215.
(4) dGDP <=> dGTP. Reaction R01857. No gene is listed for this step.
(5) New starting compound: CDP <=> dCDP. dCDP + Thioredoxin disulfide + H2O <=> Thioredoxin + CDP (R02024, EC 1.17.4.1). Catalysed by ribonucleoside-diphosphate reductase alpha chain: NQ535_02210; ribonucleoside-diphosphate reductase beta chain: NQ535_02215.
(6) dCDP <=> dCTP. Reaction R02326. No gene is listed for this step.
(7) New starting compound: UDP <=> dUDP. dUDP + Thioredoxin disulfide + H2O <=> Thioredoxin + UDP (R02018, EC 1.17.4.1). Catalysed by ribonucleoside-diphosphate reductase alpha chain: NQ535_02210; ribonucleoside-diphosphate reductase beta chain: NQ535_02215.
(8) dUDP <=> dUTP. Reaction R02331. No gene is listed for this step.

## Reaction sequence 40 (genes listed for only part of it)
(1) Ascorbate <=> L-Ascorbate 6-phosphate. Protein N(pi)-phospho-L-histidine + Ascorbate <=> Protein histidine + L-Ascorbate 6-phosphate (R07671, EC 2.7.1.194). Catalysed by ascorbate PTS system EIIA or EIIAB component: NQ535_00120; ascorbate PTS system EIIB component: NQ535_00130, NQ535_01725; ascorbate PTS system EIIC component: NQ535_00125, NQ535_01730.
(2) L-Ascorbate 6-phosphate <=> 3-Dehydro-L-gulonate 6-phosphate. L-Ascorbate 6-phosphate + H2O <=> 3-Dehydro-L-gulonate 6-phosphate (R07677, EC 3.1.1.-). Catalysed by L-ascorbate 6-phosphate lactonase: ulaG (NQ535_00115).
(3) 3-Dehydro-L-gulonate 6-phosphate <=> L-Xylulose 5-phosphate. Reaction R07125. No gene is listed for this step.
(4) L-Xylulose 5-phosphate <=> L-Ribulose 5-phosphate. L-Ribulose 5-phosphate <=> L-Xylulose 5-phosphate (R03244, EC 5.1.3.22). Catalysed by L-ribulose-5-phosphate 3-epimerase: NQ535_00150, NQ535_06280.
(5) L-Ribulose 5-phosphate <=> D-Xylulose 5-phosphate (R05850, EC 5.1.3.4). Catalysed by L-ribulose-5-phosphate 4-epimerase: NQ535_00155, NQ535_14620.

## Reaction sequence 41 (genes listed for only part of it)
(1) D-Galactonate <=> 2-Dehydro-3-deoxy-D-galactonate. D-Galactonate <=> 2-Dehydro-3-deoxy-D-galactonate + H2O (R03033, EC 4.2.1.6). Catalysed by galactonate dehydratase: NQ535_01805, NQ535_07905, NQ535_17980, dgoD (NQ535_17990), NQ535_18665, dgoD (NQ535_22160), NQ535_27930, NQ535_28330.
(2) 2-Dehydro-3-deoxy-D-galactonate <=> 2-Dehydro-3-deoxy-6-phospho-D-galactonate. ATP + 2-Dehydro-3-deoxy-D-galactonate <=> ADP + 2-Dehydro-3-deoxy-6-phospho-D-galactonate (R03387, EC 2.7.1.58). Catalysed by 2-dehydro-3-deoxygalactonokinase: NQ535_21445, NQ535_25895, NQ535_27635.
(3) 2-Dehydro-3-deoxy-6-phospho-D-galactonate <=> D-Glyceraldehyde 3-phosphate. Reaction R01064. No gene is listed for this step.
(4) D-Glyceraldehyde 3-phosphate <=> 3-Phospho-D-glyceroyl phosphate. Reaction R01061 (gap), as in step 6 of reaction sequence 4.
(5) 3-Phospho-D-glyceroyl phosphate <=> 3-Phospho-D-glycerate. Reaction R01512 (NQ535_20540), as in step 7 of reaction sequence 4.

## Reaction sequence 42 (genes listed for only part of it)
(1) Acetyl-CoA <=> Malonyl-CoA. ATP + Acetyl-CoA + HCO3- <=> ADP + Orthophosphate + Malonyl-CoA (R00742, EC 6.4.1.2). Catalysed by acetyl-CoA carboxylase, biotin carboxylase subunit: NQ535_27725; acetyl-CoA carboxylase biotin carboxyl carrier protein: accB (NQ535_27735).
(2) Malonyl-CoA <=> Malonyl-[acyl-carrier protein]. Malonyl-CoA + Acyl-carrier protein <=> CoA + Malonyl-[acyl-carrier protein] (R01626, EC 2.3.1.39). Catalysed by [acyl-carrier-protein] S-malonyltransferase: fabD (NQ535_27750).
(3) From the substrate of step 1: Acetyl-CoA <=> Acetyl-[acyl-carrier protein]. Reaction R01624. No gene is listed for this step.
(4) Acetyl-[acyl-carrier protein] + Malonyl-[acyl-carrier protein] <=> Acetoacetyl-[acp]. Reaction R04355 (fabF), as in step 1 of reaction sequence 1.
Alternative to steps 3-4: Acetyl-CoA + Malonyl-[acyl-carrier protein] <=> Acetoacetyl-[acp]. Acetyl-CoA + Malonyl-[acyl-carrier protein] <=> Acetoacetyl-[acp] + CoA + CO2 (R10707, EC 2.3.1.180). Catalysed by 3-oxoacyl-[acyl-carrier-protein] synthase III: NQ535_27765.

## Reaction sequence 43 (genes listed for only part of it)
(1) D-Glucose 1-phosphate <=> CDP-glucose. CTP + D-Glucose 1-phosphate <=> Diphosphate + CDP-glucose (R00956, EC 2.7.7.33). Catalysed by glucose-1-phosphate cytidylyltransferase: rfbF (NQ535_04270).
(2) CDP-glucose <=> CDP-4-dehydro-6-deoxy-D-glucose. CDP-glucose <=> CDP-4-dehydro-6-deoxy-D-glucose + H2O (R02426, EC 4.2.1.45). Catalysed by CDP-glucose 4,6-dehydratase: rfbG (NQ535_04275).
(3) CDP-4-dehydro-6-deoxy-D-glucose <=> CDP-4-dehydro-3,6-dideoxy-D-glucose. CDP-4-dehydro-3,6-dideoxy-D-glucose + NAD+ + H2O <=> CDP-4-dehydro-6-deoxy-D-glucose + NADH + H+ (R03391, EC 1.17.1.1). Catalysed by CDP-4-dehydro-6-deoxyglucose reductase, E1: rfbH (NQ535_04280). Alternatively: CDP-4-dehydro-3,6-dideoxy-D-glucose + NADP+ + H2O <=> CDP-4-dehydro-6-deoxy-D-glucose + NADPH + H+ (R03392, EC 1.17.1.1). Catalysed by CDP-4-dehydro-6-deoxyglucose reductase, E1: rfbH.
(4) CDP-4-dehydro-3,6-dideoxy-D-glucose <=> CDP-abequose. Reaction R08711. No gene is listed for this step.

## Reaction sequence 44 (genes listed for only part of it)
(1) IMP <=> N6-(1,2-Dicarboxyethyl)-AMP. GTP + IMP + L-Aspartate <=> GDP + Orthophosphate + N6-(1,2-Dicarboxyethyl)-AMP (R01135, EC 6.3.4.4). Catalysed by adenylosuccinate synthase: NQ535_14370.
(2) N6-(1,2-Dicarboxyethyl)-AMP <=> AMP. N6-(1,2-Dicarboxyethyl)-AMP <=> Fumarate + AMP (R01083, EC 4.3.2.2). Catalysed by adenylosuccinate lyase: purB.
(3) AMP <=> ADP. ATP + AMP <=> 2 ADP (R00127, EC 2.7.4.3). Catalysed by adenylate kinase: NQ535_24430.
(4) ADP <=> ATP. Reaction R00331. No gene is listed for this step.

## Reaction sequence 45 (genes listed for only part of it)
(1) UMP <=> UDP. ATP + UMP <=> ADP + UDP (R00158, EC 2.7.4.22). Catalysed by uridylate kinase: pyrH (NQ535_15095).
(2) UDP <=> UTP. Reaction R00156. No gene is listed for this step.
(3) UTP <=> CTP. ATP + UTP + Ammonia <=> ADP + Orthophosphate + CTP (R00571, EC 6.3.4.2). Catalysed by CTP synthase: NQ535_22075. Alternatively: ATP + UTP + L-Glutamine + H2O <=> ADP + Orthophosphate + CTP + L-Glutamate (R00573, EC 6.3.4.2). Catalysed by CTP synthase: NQ535_22075.
(4) CTP <=> CDP. Reaction R00570. No gene is listed for this step.

## Reaction sequence 46 (genes listed for only part of it)
(1) Pyruvate <=> (R)-2-Methylmalate. Reaction R07399. No gene is listed for this step.
(2) (R)-2-Methylmalate <=> 2-Methylmaleate. (R)-2-Methylmalate <=> 2-Methylmaleate + H2O (R03896, EC 4.2.1.35). Catalysed by 3-isopropylmalate/(R)-2-methylmalate dehydratase large subunit: NQ535_02650, NQ535_03055, leuC; 3-isopropylmalate/(R)-2-methylmalate dehydratase small subunit: NQ535_02655, NQ535_03060, leuD.
(3) 2-Methylmaleate <=> D-erythro-3-Methylmalate. 2-Methylmaleate + H2O <=> D-erythro-3-Methylmalate (R03898, EC 4.2.1.35). Catalysed by 3-isopropylmalate/(R)-2-methylmalate dehydratase large subunit: NQ535_02650, NQ535_03055, leuC; 3-isopropylmalate/(R)-2-methylmalate dehydratase small subunit: NQ535_02655, NQ535_03060, leuD.
(4) D-erythro-3-Methylmalate <=> 2-Oxobutanoate. 2-Oxobutanoate + CO2 + NADH + H+ <=> D-erythro-3-Methylmalate + NAD+ (R00994, EC 1.1.1.85). Catalysed by 3-isopropylmalate dehydrogenase: leuB.

## Reaction sequence 47 (genes listed for only part of it)
(1) L-Methionine <=> S-Adenosyl-L-methionine. Orthophosphate + Diphosphate + S-Adenosyl-L-methionine <=> ATP + L-Methionine + H2O (R00177, EC 2.5.1.6). Catalysed by S-adenosylmethionine synthetase: metK (NQ535_00070).
(2) S-Adenosyl-L-methionine <=> S-Adenosyl-L-homocysteine. Reaction R10404. No gene is listed for this step.
(3) S-Adenosyl-L-homocysteine <=> S-Ribosyl-L-homocysteine. S-Adenosyl-L-homocysteine + H2O <=> S-Ribosyl-L-homocysteine + Adenine (R00194, EC 3.2.2.9). Catalysed by adenosylhomocysteine nucleosidase: NQ535_01190.
(4) S-Ribosyl-L-homocysteine <=> L-Homocysteine. S-Ribosyl-L-homocysteine <=> (S)-4,5-Dihydroxypentane-2,3-dione + L-Homocysteine (R01291, EC 4.4.1.21). Catalysed by S-ribosylhomocysteine lyase: NQ535_26430.
(5) L-Homocysteine <=> L-Cystathionine. Reaction R10305. No gene is listed for this step.
(6) L-Cystathionine <=> L-Cysteine. Reaction R01001. No gene is listed for this step.

## Reaction sequence 48 (genes listed for only part of it)
(1) GMP <=> Guanosine. Reaction R01227. No gene is listed for this step.
(2) Guanosine <=> Guanine. Guanosine + Orthophosphate <=> Guanine + alpha-D-Ribose 1-phosphate (R02147, EC 2.4.2.1). Catalysed by purine-nucleoside phosphorylase: NQ535_26235; purine-nucleoside phosphorylase: deoD (NQ535_15350).
(3) Guanine <=> Xanthine. Guanine + H2O <=> Xanthine + Ammonia (R01676, EC 3.5.4.3). Catalysed by guanine deaminase: NQ535_00655.
(4) Xanthine <=> Urate. Xanthine + NAD+ + H2O <=> Urate + NADH + H+ (R02103, EC 1.17.1.4). Catalysed by xanthine dehydrogenase molybdenum-binding subunit: xdhA (NQ535_00665), NQ535_09620; xanthine dehydrogenase FAD-binding subunit: xdhB (NQ535_00670), xdhB (NQ535_09625).

## Reaction sequence 49 (genes listed for only part of it)
(1) Sedoheptulose 7-phosphate <=> D-glycero-alpha-D-manno-Heptose 7-phosphate. Reaction R09769. No gene is listed for this step.
(2) D-glycero-alpha-D-manno-Heptose 7-phosphate <=> D-glycero-alpha-D-manno-Heptose 1,7-bisphosphate. D-glycero-alpha-D-manno-Heptose 7-phosphate + ATP <=> D-glycero-alpha-D-manno-Heptose 1,7-bisphosphate + ADP (R09770, EC 2.7.1.168). Catalysed by D-glycero-alpha-D-manno-heptose-7-phosphate kinase: NQ535_04235.
(3) D-glycero-alpha-D-manno-Heptose 1,7-bisphosphate <=> D-glycero-alpha-D-manno-Heptose 1-phosphate. D-glycero-alpha-D-manno-Heptose 1,7-bisphosphate + H2O <=> D-glycero-alpha-D-manno-Heptose 1-phosphate + Orthophosphate (R09771, EC 3.1.3.83). Catalysed by D-glycero-D-manno-heptose 1,7-bisphosphate phosphatase: NQ535_04240.
(4) D-glycero-alpha-D-manno-Heptose 1-phosphate <=> GDP-D-glycero-alpha-D-manno-heptose. D-glycero-alpha-D-manno-Heptose 1-phosphate + GTP <=> GDP-D-glycero-alpha-D-manno-heptose + Diphosphate (R09772, EC 2.7.7.71). Catalysed by D-glycero-alpha-D-manno-heptose 1-phosphate guanylyltransferase: NQ535_04230.

## Reaction sequence 50 (genes listed for only part of it)
(1) 3-Phospho-D-glycerate <=> 3-Phosphonooxypyruvate. 3-Phospho-D-glycerate + NAD+ <=> 3-Phosphonooxypyruvate + NADH + H+ (R01513, EC 1.1.1.95). Catalysed by D-3-phosphoglycerate dehydrogenase / 2-oxoglutarate reductase: NQ535_20765, NQ535_21440, NQ535_23420, NQ535_27630.
(2) 3-Phosphonooxypyruvate <=> O-Phospho-L-serine. O-Phospho-L-serine + 2-Oxoglutarate <=> 3-Phosphonooxypyruvate + L-Glutamate (R04173, EC 2.6.1.52). Catalysed by phosphoserine aminotransferase: serC (NQ535_23425).
(3) O-Phospho-L-serine <=> L-Serine. Reaction R00582. No gene is listed for this step.

## Reaction sequence 51 (genes listed for only part of it)
(1) Triacylglycerol <=> 1,2-Diacyl-sn-glycerol. Triacylglycerol + H2O <=> 1,2-Diacyl-sn-glycerol + Fatty acid (R02250, EC 3.1.1.3). Catalysed by triacylglycerol lipase: NQ535_24065.
(2) 1,2-Diacyl-sn-glycerol <=> 1-Acylglycerol. 1,2-Diacyl-sn-glycerol + H2O <=> 1-Acylglycerol + Fatty acid (R02687, EC 3.1.1.3). Catalysed by triacylglycerol lipase: NQ535_24065.
(3) 1-Acylglycerol <=> Glycerol. Reaction R01351. No gene is listed for this step.

## Reaction sequence 52 (genes listed for only part of it)
(1) Phosphatidate <=> CDP-diacylglycerol. CTP + Phosphatidate <=> Diphosphate + CDP-diacylglycerol (R01799, EC 2.7.7.41). Catalysed by phosphatidate cytidylyltransferase: NQ535_15110.
(2) CDP-diacylglycerol <=> Phosphatidylserine. Reaction R01800. No gene is listed for this step.
(3) Phosphatidylserine <=> Phosphatidylethanolamine. Phosphatidylserine <=> Phosphatidylethanolamine + CO2 (R02055, EC 4.1.1.65). Catalysed by phosphatidylserine decarboxylase: NQ535_22440.

## Reaction sequence 53
(1) Starch <=> D-Glucose 1-phosphate. Starch + Orthophosphate <=> Amylose + D-Glucose 1-phosphate (R02111, EC 2.4.1.1). Catalysed by glycogen phosphorylase: glgP (NQ535_04790), NQ535_11065; 4-alpha-glucanotransferase: malQ (NQ535_04800), malQ (NQ535_28345).
(2) D-Glucose 1-phosphate <=> D-Glucose 6-phosphate (R08639, EC 5.4.2.2). Catalysed by phosphoglucomutase: NQ535_24730, NQ535_25085.

## Reaction sequence 54 (genes listed for only part of it)
(1) UDP-N-acetyl-alpha-D-glucosamine <=> UDP-N-acetyl-2-amino-2-deoxy-D-glucuronate. UDP-N-acetyl-alpha-D-glucosamine + 2 NAD+ + H2O <=> UDP-N-acetyl-2-amino-2-deoxy-D-glucuronate + 2 NADH + 2 H+ (R00421, EC 1.1.1.136). Catalysed by UDP-N-acetyl-D-glucosamine/UDP-N-acetyl-D-galactosamine dehydrogenase: NQ535_19030.
(2) UDP-N-acetyl-2-amino-2-deoxy-D-glucuronate <=> UDP-N-acetyl-D-galactosaminuronic acid. Reaction R08706. No gene is listed for this step.
(3) From the substrate of step 1: UDP-N-acetyl-alpha-D-glucosamine <=> UDP-N-acetyl-D-galactosamine. Reaction R00418. No gene is listed for this step.
(4) UDP-N-acetyl-D-galactosamine <=> UDP-N-acetyl-D-galactosaminuronic acid. UDP-N-acetyl-D-galactosamine + 2 NAD+ + H2O <=> UDP-N-acetyl-D-galactosaminuronic acid + 2 NADH + 2 H+ (R06894, EC 1.1.1.-). Catalysed by UDP-N-acetyl-D-glucosamine/UDP-N-acetyl-D-galactosamine dehydrogenase: NQ535_19030.

## Further reactions
Acetaldehyde <=> Acetyl-CoA. Acetaldehyde + CoA + NAD+ <=> Acetyl-CoA + NADH + H+ (R00228, EC 1.2.1.10). Catalysed by acetaldehyde dehydrogenase (acetylating): NQ535_03270, NQ535_08275; acetaldehyde dehydrogenase / alcohol dehydrogenase: adhE (NQ535_00110).
Pyruvate <=> Phosphoenolpyruvate. ATP + Pyruvate + Orthophosphate <=> AMP + Phosphoenolpyruvate + Diphosphate (R00206, EC 2.7.9.1). Catalysed by pyruvate, orthophosphate dikinase: ppdK (NQ535_22390).
2-Oxoglutarate <=> L-Glutamate. L-Glutamate + NADP+ + H2O <=> 2-Oxoglutarate + Ammonia + NADPH + H+ (R00248, EC 1.4.1.13, 1.4.1.4). Catalysed by glutamate dehydrogenase (NADP+): gdhA (NQ535_00190); glutamate synthase (NADPH) small chain: NQ535_15720, NQ535_20775, gltA (NQ535_21500).
D-Erythrose 4-phosphate + Glycerone phosphate <=> Sedoheptulose 1,7-bisphosphate. Sedoheptulose 1,7-bisphosphate <=> Glycerone phosphate + D-Erythrose 4-phosphate (R01829, EC 4.1.2.13). Catalysed by fructose-bisphosphate aldolase, class II: fba, NQ535_04945, NQ535_09720.
Dihydrofolate <=> Tetrahydrofolate. Tetrahydrofolate + NAD+ <=> Dihydrofolate + NADH + H+ (R00936, EC 1.5.1.3). Catalysed by dihydrofolate reductase: NQ535_21515.
Dihydrofolate <=> Tetrahydrofolate. Tetrahydrofolate + NADP+ <=> Dihydrofolate + NADPH + H+ (R00939, EC 1.5.1.3). Catalysed by dihydrofolate reductase: NQ535_21515.
5'-Methylthioadenosine <=> 5-Methylthio-D-ribose. 5'-Methylthioadenosine + H2O <=> Adenine + 5-Methylthio-D-ribose (R01401, EC 3.2.2.9). Catalysed by adenosylhomocysteine nucleosidase: NQ535_01190.
Uroporphyrinogen III <=> Precorrin 2. 2 S-Adenosyl-L-methionine + Uroporphyrinogen III <=> 2 S-Adenosyl-L-homocysteine + Precorrin 2 (R03194, EC 2.1.1.107). Catalysed by uroporphyrinogen III methyltransferase / synthase: cobA.
Cobalt-factor III <=> Cobalt-precorrin 4. S-Adenosyl-L-methionine + Cobalt-factor III + Reduced acceptor <=> S-Adenosyl-L-homocysteine + Cobalt-precorrin 4 + Acceptor (R11580, EC 2.1.1.272). Catalysed by precorrin-3B C17-methyltransferase / cobalt-factor III methyltransferase: cobJ (NQ535_13980).
Cobalt-precorrin 4 <=> Cobalt-precorrin 5A. Cobalt-precorrin 4 + S-Adenosyl-L-methionine <=> Cobalt-precorrin 5A + S-Adenosyl-L-homocysteine (R05810, EC 2.1.1.271). Catalysed by precorrin-4/cobalt-precorrin-4 C11-methyltransferase: cobM (NQ535_13975).
Cobalt-precorrin 5B <=> Cobalt-precorrin 6. Cobalt-precorrin 5B + S-Adenosyl-L-methionine <=> Cobalt-precorrin 6 + S-Adenosyl-L-homocysteine (R07773, EC 2.1.1.195). Catalysed by cobalt-precorrin-5B (C1)-methyltransferase: cbiD (NQ535_13970).
Cobalt-precorrin 8 <=> Cobyrinate (R05814, EC 5.4.99.60). Catalysed by precorrin-8X/cobalt-precorrin-8 methylmutase: NQ535_14035.
trans-Anhydromevalonate 5-phosphate <=> Isopentenyl phosphate. trans-Anhydromevalonate 5-phosphate <=> Isopentenyl phosphate + CO2 (R12895, EC 4.1.1.126). Catalysed by flavin prenyltransferase: NQ535_27890.
L-Lysine <=> D-Lysine (R00460, EC 5.1.1.10). Catalysed by amino-acid racemase: NQ535_11610.
Precorrin 3B <=> Precorrin 4. S-Adenosyl-L-methionine + Precorrin 3B <=> S-Adenosyl-L-homocysteine + Precorrin 4 (R05180, EC 2.1.1.131). Catalysed by precorrin-3B C17-methyltransferase / cobalt-factor III methyltransferase: cobJ.
Precorrin 4 <=> Precorrin 5. S-Adenosyl-L-methionine + Precorrin 4 <=> S-Adenosyl-L-homocysteine + Precorrin 5 (R05181, EC 2.1.1.133). Catalysed by precorrin-4/cobalt-precorrin-4 C11-methyltransferase: cobM.
Precorrin 8X <=> Hydrogenobyrinate (R05177, EC 5.4.99.61). Catalysed by precorrin-8X/cobalt-precorrin-8 methylmutase: NQ535_14035.
Hydroxypyruvate <=> D-Glycerate. D-Glycerate + NAD+ <=> Hydroxypyruvate + NADH + H+ (R01388, EC 1.1.1.29). Catalysed by glycerate dehydrogenase: NQ535_18885, NQ535_20750, NQ535_27810.
D-Glycerate <=> 2-Phospho-D-glycerate. D-Glycerate + ATP <=> 2-Phospho-D-glycerate + ADP (R08572, EC 2.7.1.165). Catalysed by glycerate 2-kinase: NQ535_09480.
2-Phosphoglycolate <=> Glycolate. 2-Phosphoglycolate + H2O <=> Glycolate + Orthophosphate (R01334, EC 3.1.3.18). Catalysed by phosphoglycolate phosphatase: NQ535_09385, NQ535_10810, NQ535_15465.
Uridine <=> alpha-D-Ribose 1-phosphate. Uridine + Orthophosphate <=> Uracil + alpha-D-Ribose 1-phosphate (R01876, EC 2.4.2.3). Catalysed by uridine phosphorylase: udp (NQ535_11120).
Adenylyl-[sulfur-carrier protein] <=> Thiocarboxy-[sulfur-carrier protein]. [Enzyme]-S-sulfanylcysteine + Adenylyl-[sulfur-carrier protein] + Reduced acceptor <=> AMP + Thiocarboxy-[sulfur-carrier protein] + [Enzyme]-cysteine + Acceptor (R07461, EC 2.8.1.4). Catalysed by tRNA uracil 4-sulfurtransferase: thiI (NQ535_22520).
L-Tyrosine <=> Iminoglycine. L-Tyrosine + S-Adenosyl-L-methionine + Reduced acceptor <=> Iminoglycine + 4-Cresol + 5'-Deoxyadenosine + L-Methionine + Acceptor (R10246, EC 4.1.99.19). Catalysed by 2-iminoacetate synthase: hydG (NQ535_10880).
4-Amino-5-hydroxymethyl-2-methylpyrimidine diphosphate + 2-(2-Carboxy-4-methylthiazol-5-yl)ethyl phosphate <=> Thiamin monophosphate. 4-Amino-5-hydroxymethyl-2-methylpyrimidine diphosphate + 2-(2-Carboxy-4-methylthiazol-5-yl)ethyl phosphate <=> Thiamin monophosphate + Diphosphate + CO2 (R10712, EC 2.5.1.3). Catalysed by thiamine-phosphate pyrophosphorylase: thiE.
4-Hydroxy-3-polyprenylbenzoate <=> 2-Polyprenylphenol. 2-Polyprenylphenol + CO2 <=> 4-Hydroxy-3-polyprenylbenzoate (R04985, EC 4.1.1.98). Catalysed by flavin prenyltransferase: NQ535_27890.
beta-D-Glucuronoside <=> D-Glucuronate. H2O + beta-D-Glucuronoside <=> D-Glucuronate + Alcohol (R01478, EC 3.2.1.31). Catalysed by beta-glucuronidase: NQ535_08520.
D-Xylulose <=> D-Xylulose 5-phosphate. ATP + D-Xylulose <=> ADP + D-Xylulose 5-phosphate (R01639, EC 2.7.1.17). Catalysed by xylulokinase: NQ535_13745, NQ535_16160.
N-Succinyl-2-L-amino-6-oxoheptanedioate <=> N-Succinyl-LL-2,6-diaminoheptanedioate. N-Succinyl-LL-2,6-diaminoheptanedioate + 2-Oxoglutarate <=> N-Succinyl-2-L-amino-6-oxoheptanedioate + L-Glutamate (R04475, EC 2.6.1.17). Catalysed by acetylornithine/N-succinyldiaminopimelate aminotransferase: NQ535_08030.
4-Methylbenzyl alcohol <=> p-Tolualdehyde. 4-Methylbenzyl alcohol + NAD+ <=> p-Tolualdehyde + NADH + H+ (R05282, EC 1.1.1.90). Catalysed by aryl-alcohol dehydrogenase: NQ535_04490.
2-Methylbenzyl alcohol <=> 2-Methylbenzaldehyde. 2-Methylbenzyl alcohol + NAD+ <=> 2-Methylbenzaldehyde + NADH + H+ (R05348, EC 1.1.1.90). Catalysed by aryl-alcohol dehydrogenase: NQ535_04490.
3-Methylbenzyl alcohol <=> 3-Methylbenzaldehyde. 3-Methylbenzyl alcohol + NAD+ <=> 3-Methylbenzaldehyde + NADH + H+ (R05347, EC 1.1.1.90). Catalysed by aryl-alcohol dehydrogenase: NQ535_04490.
(GlcA)2 (GlcNAc)1 (S)1 <=> (GlcA)1 (GlcNAc)1 (S)1. G13040 + H2O <=> G09660 + D-Glucuronate (R07818, EC 3.2.1.31). Catalysed by beta-glucuronidase: NQ535_08520.
Phenylacetic acid <=> Phenylacetyl-CoA. ATP + Phenylacetic acid + CoA <=> AMP + Diphosphate + Phenylacetyl-CoA (R02539, EC 6.2.1.30). Catalysed by phenylacetate-CoA ligase: NQ535_02920, NQ535_06305, NQ535_06320.
Deamino-NAD+ <=> NAD+. ATP + Deamino-NAD+ + L-Glutamine + H2O <=> AMP + Diphosphate + NAD+ + L-Glutamate (R00257, EC 6.3.5.1). Catalysed by NAD+ synthase (glutamine-hydrolysing): NQ535_20105.
L-Leucine <=> 4-Methyl-2-oxopentanoate. L-Leucine + 2-Oxoglutarate <=> 4-Methyl-2-oxopentanoate + L-Glutamate (R01090, EC 2.6.1.42). Catalysed by branched-chain amino acid aminotransferase: NQ535_01790, NQ535_02790.
(S)-3-Hydroxy-3-methylglutaryl-CoA <=> Acetoacetate. (S)-3-Hydroxy-3-methylglutaryl-CoA <=> Acetyl-CoA + Acetoacetate (R01360, EC 4.1.3.4). Catalysed by hydroxymethylglutaryl-CoA lyase: NQ535_18920.
D-Fructose 6-phosphate <=> D-Mannose 6-phosphate. D-Mannose 6-phosphate <=> D-Fructose 6-phosphate (R00772, EC 5.3.1.8). Catalysed by mannose-6-phosphate isomerase: NQ535_09580.
Oxaloacetate <=> L-Aspartate. L-Aspartate + 2-Oxoglutarate <=> Oxaloacetate + L-Glutamate (R00355, EC 2.6.1.1). Catalysed by aspartate aminotransferase: NQ535_13375.
Coenzyme M 7-mercaptoheptanoylthreonine-phosphate heterodisulfide <=> Coenzyme B + Coenzyme M. Coenzyme B + Coenzyme M + 2 Oxidized ferredoxin <=> Coenzyme M 7-mercaptoheptanoylthreonine-phosphate heterodisulfide + 2 Reduced ferredoxin + 2 H+ (R11931, EC 1.8.7.3). Catalysed by heterodisulfide reductase subunit A2: NQ535_28110.
Coenzyme M 7-mercaptoheptanoylthreonine-phosphate heterodisulfide <=> Coenzyme B + Coenzyme M. Coenzyme B + Coenzyme M + 2 Coenzyme F420 + 2 Reduced ferredoxin + 2 H+ <=> Coenzyme M 7-mercaptoheptanoylthreonine-phosphate heterodisulfide + 2 Reduced coenzyme F420 + 2 Oxidized ferredoxin (R11928, EC 1.8.98.4). Catalysed by heterodisulfide reductase subunit A2: NQ535_28110.
Coenzyme M 7-mercaptoheptanoylthreonine-phosphate heterodisulfide <=> Coenzyme B + Coenzyme M. Coenzyme B + Coenzyme M + 2 Reduced ferredoxin + 2 H+ <=> Coenzyme M 7-mercaptoheptanoylthreonine-phosphate heterodisulfide + 2 Oxidized ferredoxin + 2 Hydrogen (R11943, EC 1.8.98.5). Catalysed by heterodisulfide reductase subunit A2: NQ535_28110; F420-non-reducing hydrogenase iron-sulfur subunit: NQ535_28105.
Coenzyme M 7-mercaptoheptanoylthreonine-phosphate heterodisulfide <=> Coenzyme B + Coenzyme M. Coenzyme B + Coenzyme M + 2 Reduced ferredoxin + 2 CO2 + 2 H+ <=> Coenzyme M 7-mercaptoheptanoylthreonine-phosphate heterodisulfide + 2 Oxidized ferredoxin + 2 Formate (R11944, EC 1.8.98.6). Catalysed by heterodisulfide reductase subunit A2: NQ535_28110; F420-non-reducing hydrogenase iron-sulfur subunit: NQ535_28105.
Anthraniloyl-CoA <=> 2-Methylquinolin-4-ol. Anthraniloyl-CoA + 2 Malonyl-CoA <=> 2-Methylquinolin-4-ol + 3 CO2 + 3 CoA (R12049, EC 2.3.1.-). Catalysed by acyl carrier protein: acpP (NQ535_15670), acpP (NQ535_27760).
Indoleglycerol phosphate <=> Indole. Indoleglycerol phosphate <=> Indole + D-Glyceraldehyde 3-phosphate (R02340, EC 4.2.1.20). Catalysed by tryptophan synthase alpha chain: trpA; tryptophan synthase beta chain: trpB.
D-4'-Phosphopantothenate <=> (R)-4'-Phosphopantothenoyl-L-cysteine. CTP + D-4'-Phosphopantothenate + L-Cysteine <=> CMP + Diphosphate + (R)-4'-Phosphopantothenoyl-L-cysteine (R04231, EC 6.3.2.5). Catalysed by phosphopantothenoylcysteine decarboxylase / phosphopantothenate---cysteine ligase: coaBC (NQ535_11790).
(R)-4'-Phosphopantothenoyl-L-cysteine <=> Pantetheine 4'-phosphate. (R)-4'-Phosphopantothenoyl-L-cysteine <=> Pantetheine 4'-phosphate + CO2 (R03269, EC 4.1.1.36). Catalysed by phosphopantothenoylcysteine decarboxylase / phosphopantothenate---cysteine ligase: coaBC.
Pantetheine 4'-phosphate <=> Dephospho-CoA. ATP + Pantetheine 4'-phosphate <=> Diphosphate + Dephospho-CoA (R03035, EC 2.7.7.3). Catalysed by pantetheine-phosphate adenylyltransferase: coaD (NQ535_14895).
L-2-Amino-6-oxoheptanedioate <=> meso-2,6-Diaminoheptanedioate. meso-2,6-Diaminoheptanedioate + NADP+ + H2O <=> L-2-Amino-6-oxoheptanedioate + Ammonia + NADPH + H+ (R02755, EC 1.4.1.16). Catalysed by diaminopimelate dehydrogenase: NQ535_10570.
2-Oxo-3-hydroxy-4-phosphobutanoate <=> O-Phospho-4-hydroxy-L-threonine. O-Phospho-4-hydroxy-L-threonine + 2-Oxoglutarate <=> 2-Oxo-3-hydroxy-4-phosphobutanoate + L-Glutamate (R05085, EC 2.6.1.52). Catalysed by phosphoserine aminotransferase: serC.
Inosine <=> Hypoxanthine. Inosine + Orthophosphate <=> Hypoxanthine + alpha-D-Ribose 1-phosphate (R01863, EC 2.4.2.1). Catalysed by purine-nucleoside phosphorylase: NQ535_26235; purine-nucleoside phosphorylase: deoD.
Hypoxanthine <=> Xanthine. Hypoxanthine + NAD+ + H2O <=> Xanthine + NADH + H+ (R01768, EC 1.17.1.4). Catalysed by xanthine dehydrogenase molybdenum-binding subunit: xdhA, NQ535_09620; xanthine dehydrogenase FAD-binding subunit: xdhB.
Thiamin monophosphate <=> Thiamine. Thiamin monophosphate + H2O <=> Thiamine + Orthophosphate (R02135, EC 3.1.3.100). Catalysed by ribosome biogenesis GTPase / thiamine phosphate phosphatase: rsgA (NQ535_16610).
Thiamine <=> Thiamin diphosphate. ATP + Thiamine <=> AMP + Thiamin diphosphate (R00619, EC 2.7.6.2). Catalysed by thiamine pyrophosphokinase: NQ535_16600.
Dethiobiotin <=> Biotin. Dethiobiotin + Sulfur donor + 2 S-Adenosyl-L-methionine + 2 e- + 2 H+ <=> Biotin + 2 L-Methionine + 2 5'-Deoxyadenosine (R01078, EC 2.8.1.6). Catalysed by biotin synthase: hydE (NQ535_10875).
Maleic acid <=> Fumarate (R01087, EC 5.2.1.1). Catalysed by maleate isomerase: NQ535_26955.
Starch <=> Maltodextrin. Starch + n H2O <=> (n+1) Maltodextrin (R11261, EC 3.2.1.68). Catalysed by isoamylase: NQ535_19850.
L-Threonine <=> 2-Oxobutanoate. L-Threonine <=> 2-Oxobutanoate + Ammonia (R00996, EC 4.3.1.19). Catalysed by threonine dehydratase: ilvA (NQ535_15690).
dUTP <=> dUMP. dUTP + H2O <=> dUMP + Diphosphate (R02100, EC 3.6.1.23). Catalysed by dUTP diphosphatase: NQ535_21570.
Ammonia <=> L-Glutamine. ATP + L-Glutamate + Ammonia <=> ADP + Orthophosphate + L-Glutamine (R00253, EC 6.3.1.2). Catalysed by glutamine synthetase: NQ535_02965, NQ535_15710, glnA (NQ535_20045), glnA (NQ535_22045).
D-glycero-beta-D-manno-Heptose 1,7-bisphosphate <=> D-glycero-beta-D-manno-Heptose 1-phosphate. D-glycero-beta-D-manno-Heptose 1,7-bisphosphate + H2O <=> D-glycero-beta-D-manno-Heptose 1-phosphate + Orthophosphate (R05647, EC 3.1.3.82). Catalysed by D-glycero-D-manno-heptose 1,7-bisphosphate phosphatase: NQ535_04240.
L-Tyrosine <=> 3-(4-Hydroxyphenyl)pyruvate. L-Tyrosine + 2-Oxoglutarate <=> 3-(4-Hydroxyphenyl)pyruvate + L-Glutamate (R00734, EC 2.6.1.1, 2.6.1.9). Catalysed by histidinol-phosphate aminotransferase: NQ535_13380; aspartate aminotransferase: NQ535_13375.
O-Phospho-L-homoserine <=> L-Threonine. O-Phospho-L-homoserine + H2O <=> L-Threonine + Orthophosphate (R01466, EC 4.2.3.1). Catalysed by threonine synthase: thrC (NQ535_02955).
Pantothenate <=> D-4'-Phosphopantothenate. ATP + Pantothenate <=> ADP + D-4'-Phosphopantothenate (R03018, EC 2.7.1.33). Catalysed by type III pantothenate kinase: NQ535_11785.
2-Hydroxycyclohexane-1-carbonyl-CoA <=> 2-Oxocyclohexane-1-carbonyl-CoA. 2-Hydroxycyclohexane-1-carbonyl-CoA + NAD+ <=> 2-Oxocyclohexane-1-carbonyl-CoA + NADH + H+ (R05582, EC 1.1.1.-). Catalysed by 2-hydroxycyclohexanecarboxyl-CoA dehydrogenase: NQ535_02715.
GTP <=> (8S)-3',8-Cyclo-7,8-dihydroguanosine 5'-triphosphate. GTP + S-Adenosyl-L-methionine + Reduced acceptor <=> (8S)-3',8-Cyclo-7,8-dihydroguanosine 5'-triphosphate + 5'-Deoxyadenosine + L-Methionine + Acceptor (R09394, EC 4.1.99.22). Catalysed by GTP 3',8-cyclase: moaA (NQ535_18210).
(8S)-3',8-Cyclo-7,8-dihydroguanosine 5'-triphosphate <=> Precursor Z. (8S)-3',8-Cyclo-7,8-dihydroguanosine 5'-triphosphate + H2O <=> Precursor Z + Diphosphate (R11372, EC 4.6.1.17). Catalysed by cyclic pyranopterin monophosphate synthase: moaC (NQ535_18215).
L-Serine <=> Pyruvate. L-Serine <=> Pyruvate + Ammonia (R00220, EC 4.3.1.17, 4.3.1.19). Catalysed by L-serine dehydratase: sdaAB (NQ535_20290), sdaAA (NQ535_20295); threonine dehydratase: ilvA.
UDP-N-acetyl-2-amino-2-deoxy-D-glucuronate <=> UDP-2-acetamido-2-deoxy-alpha-D-ribo-hex-3-uluronate. UDP-N-acetyl-2-amino-2-deoxy-D-glucuronate + NAD+ <=> UDP-2-acetamido-2-deoxy-alpha-D-ribo-hex-3-uluronate + NADH + H+ (R10140, EC 1.1.1.335). Catalysed by UDP-N-acetyl-2-amino-2-deoxyglucuronate dehydrogenase: NQ535_09290.
Agmatine <=> Putrescine. Agmatine + H2O <=> Putrescine + Urea (R01157, EC 3.5.3.11). Catalysed by agmatinase: speB (NQ535_19335).

This pathway is Metabolic pathways - Clostridium asparagiforme.
KEGG pathway casp01100
